Nitrogen cycle - Kaistella daneshvariae
KEGG pathway kda01310
Organism: Kaistella daneshvariae (Prokaryotes > Bacteria > Bacteroidota > Kaistella)
The steps and any description are KEGG's general ones. This genome's genes are matched to them by orthology.
Only part of this genome's gene assignments is listed here.
Class: Pathway map

This map is essentially the same as map00910 Nitrogen metabolism, but an emphasis here is how chemical compounds are transformed as a biogeochemical cycle and how different microorganisms are involved in specific transformation processes represented by KEGG module M numbers. They include: nitrogen fixation of converting atmospheric nitrogen to ammonia by diazotrophs, such as Rhizobium and Klebsiella, nitrification or oxidation of ammonia to nitrite and nitrate by denitrifying bacteria, such as Nitrosospira, denitrification or reduction of nitrate ultimately to molecular nitrogen by denitrifying bacteria, such as Pseudomonas, dissimilatory nitrate reduction from nitrate to ammonia by many bacteria including Enterobacteria, and annamox or anaerobic ammonium oxidation for conversion of nitrite and ammonium ion directly to molecular nitrogen by certain Planctomycetota. In the nitrogen cycle, eukaryotes are involved only in the energy-consuming assimilatory nitrate reduction. More details of organism groups responsible for each transformation step can be viewed from Taxonomy mapping.

Denitrification, nitrate => nitrogen (module M00529, partly present):
(1) Nitrate => Nitrite. Reaction R00798.
(2) Nitrite => Nitric oxide. Nitric oxide + H2O + Ferricytochrome c <=> Nitrite + Ferrocytochrome c + H+ (R00783, EC 1.7.2.1). Catalysed by nitrite reductase (NO-forming): nirK (EIB71_06605). Alternatively: Nitric oxide + H2O + Oxidized azurin <=> Nitrite + Reduced azurin + H+ (R00785, EC 1.7.2.1). Catalysed by nitrite reductase (NO-forming): nirK.
(3) Nitric oxide => Nitrous oxide. Reaction R00294.
(4) Nitrous oxide => Nitrogen. Nitrogen + 2 Ferricytochrome c + H2O <=> Nitrous oxide + 2 Ferrocytochrome c + 2 H+ (R02804, EC 1.7.2.4). Catalysed by nitrous-oxide reductase: nosZ (EIB71_07120).
